AGORA2 Enterococcus faecalis SF105: Glycolysis/gluconeogenesis
Organism: Enterococcus faecalis SF105
30 reactions and 39 genes.

reaction | equation | compartment | EC | gene rule | PMID
6PHBG: 6-phospho-beta-glucosidase | H2O + Salicin 6-phosphate → 2-(Hydroxymethyl)phenol + D-Glucose 6-phosphate | cytosol | 3.2.1.86 | UM9_RS18375 or UM9_RS14475 or UM9_RS05365 or UM9_RS05455 or UM9_RS13860 or UM9_RS20795 or UM9_RS05360 or UM9_RS17505 or UM9_RS13075 | -
G6PI: alpha-D-Glucose 6-phosphate ketol-isomerase | D-Glucose 6-phosphate ⇌ beta-D-glucose 6-phosphate | cytosol | 5.3.1.9 | UM9_RS13890 | -
G6PI3: beta-D-Glucose 6-phosphate ketol-isomerase | beta-D-glucose 6-phosphate ⇌ D-Fructose 6-phosphate | cytosol | 5.3.1.9 | UM9_RS13890 | -
PFK: Phosphofructokinase | ATP + D-Fructose 6-phosphate → ADP + D-Fructose 1,6-bisphosphate + H+ | cytosol | 2.7.1.11 | 1158658.3.1480_22.peg | -
FBA: Fructose-Bisphosphate Aldolase | D-Fructose 1,6-bisphosphate ⇌ Dihydroxyacetone phosphate + Glyceraldehyde 3-phosphate | cytosol | 4.1.2.13 | 1158658.3.1603_5.peg | -
TPI: Triose-Phosphate Isomerase | Dihydroxyacetone phosphate ⇌ Glyceraldehyde 3-phosphate | cytosol | 5.3.1.1 | 1158658.3.2304_45.peg or 1158658.3.2559_45.peg | -
GAPD: Glyceraldehyde-3-Phosphate Dehydrogenase | Glyceraldehyde 3-phosphate + NAD+ + phosphate ⇌ 3-Phospho-D-glyceroyl phosphate + H+ + NADH | cytosol | 1.2.1.12, 1.2.1.59 | - | -
PGK: Phosphoglycerate Kinase | 3-Phospho-D-glycerate + ATP ⇌ 3-Phospho-D-glyceroyl phosphate + ADP | cytosol | 2.7.2.3 | 1158658.3.2305_30.peg | -
FBP: Fructose-Bisphosphatase | D-Fructose 1,6-bisphosphate + H2O → D-Fructose 6-phosphate + phosphate | cytosol | 3.1.3.11 | 1158658.3.1884_9.peg | -
PGI: Glucose-6-Phosphate Isomerase | D-Glucose 6-phosphate ⇌ D-Fructose 6-phosphate | cytosol | 5.3.1.9 | 1158658.3.1868_27.peg | -
PGMT2: phosphoglucomutase | beta D-Glucose 1-phosphate ⇌ beta-D-glucose 6-phosphate | cytosol | 5.4.2.2 | UM9_RS11165 or UM9_RS08105 | -
PGMT: Phosphoglucomutase | D-Glucose 1-phosphate ⇌ D-Glucose 6-phosphate | cytosol | 5.4.2.2, 5.4.2.5, 5.4.2.8 | - | -
6PHBG2: Salicin 6 phosphate glucohydrolase | H2O + Salicin 6-phosphate → 2-(Hydroxymethyl)phenol + beta-D-glucose 6-phosphate | cytosol | 3.2.1.86 | UM9_RS18375 or UM9_RS14475 or UM9_RS05455 or UM9_RS05365 or UM9_RS13860 or UM9_RS17505 or UM9_RS13075 or UM9_RS05360 or UM9_RS20795 | -
AB6PGH: Arbutin 6-phosphate glucohydrolase | Arbutin 6-phosphate + H2O → D-Glucose 6-phosphate + Hydroquinone | cytosol | 3.2.1.86 | UM9_RS18375 or UM9_RS14475 or UM9_RS13860 or UM9_RS05455 or UM9_RS05365 or UM9_RS17505 or UM9_RS13075 or UM9_RS05360 or UM9_RS20795 | -
AB6PGH2: Arbutin 6-phosphate glucohydrolase | Arbutin 6-phosphate + H2O → beta-D-glucose 6-phosphate + Hydroquinone | cytosol | 3.2.1.86 | UM9_RS18375 or UM9_RS14475 or UM9_RS05455 or UM9_RS13860 or UM9_RS05365 or UM9_RS20795 or UM9_RS17505 or UM9_RS13075 or UM9_RS05360 | -
ACS: Acetyl Coenzyme A Synthetase | Acetate + ATP + CoA → Acetyl-CoA + AMP + Diphosphate | cytosol | 6.2.1.1 | - | -
PDHbr: pyruvate dehydrogenase (dihydrolipoamide) reversible | S-Acetyldihydrolipoamide + CoA ⇌ Acetyl-CoA + dihydrolipoamide | cytosol | 2.3.1.12 | UM9_RS13585 | -
PDHc: pyruvate dehydrogenase (dihydrolipoamide dehydrogenase) | dihydrolipoamide + NAD+ → H+ + lipoamide + NADH | cytosol | 1.8.1.4 | UM9_RS14730 or UM9_RS13590 or UM9_RS09285 | -
ALCD2x: alcohol dehydrogenase (ethanol) | Ethanol + NAD+ ⇌ Acetaldehyde + H+ + NADH | cytosol | 1.1.1.1, 1.1.1.71 | UM9_RS10890 or UM9_RS14610 | -
BGLA1: 6-phospho-beta-glucosidase | 6-Phospho-beta-D-glucosyl-(1,4)-D-glucose + H2O → D-Glucose 6-phosphate + D-glucose | cytosol | 3.2.1.86 | UM9_RS13860 or UM9_RS05455 or UM9_RS05365 or UM9_RS20795 or UM9_RS17505 or UM9_RS13075 or UM9_RS05360 or UM9_RS18375 or UM9_RS14475 | -
GALM1r: aldose 1-epimerase (glucose), reversible | beta D-glucose ⇌ D-glucose | cytosol | 5.1.3.3 | UM9_RS11160 or UM9_RS12070 | -
HEX1: Hexokinase (D-Glucose:ATP) | ATP + D-glucose → ADP + D-Glucose 6-phosphate + H+ | cytosol | 2.7.1.1, 2.7.1.2 | UM9_RS19580 | -
ENO: Enolase | D-Glycerate 2-phosphate ⇌ H2O + Phosphoenolpyruvate | cytosol | 4.2.1.11 | 1158658.3.2303_3.peg | -
PYK: Pyruvate Kinase | ADP + H+ + Phosphoenolpyruvate → ATP + Pyruvate | cytosol | 2.7.1.40 | 1158658.3.1481_36.peg | -
LDH_L: L-Lactate Dehydrogenase | L-lactate + NAD+ ⇌ H+ + NADH + Pyruvate | cytosol | 1.1.1.27 | UM9_RS09680 or UM9_RS05235 | -
PPDK: Pyruvate,phosphate dikinase. | ATP + phosphate + Pyruvate → AMP + H+ + Phosphoenolpyruvate + Diphosphate | cytosol | 2.7.9.1 | UM9_RS11775 | -
FRUK: fructose-1-phosphate kinase | ATP + D-Fructose 1-phosphate → ADP + D-Fructose 1,6-bisphosphate + H+ | cytosol | 2.7.1.56 | (UM9_RS09970 or UM9_RS10095) and (UM9_RS15435 or UM9_RS06425 or UM9_RS09970) | -
HEXb: ATPD-glucose 6-phosphotransferase | ATP + beta D-glucose → ADP + beta-D-glucose 6-phosphate + H+ | cytosol | 2.7.1.1 | UM9_RS19580 | -
PFK_2: Phosphofructokinase | ATP + D-Tagatose 6-phosphate → ADP + H+ + D-Tagatose 1,6-biphosphate | cytosol | 2.7.1.11 | ((UM9_RS06425 or UM9_RS09970 or UM9_RS15435) and (UM9_RS09970 or UM9_RS10095)) or UM9_RS11875 | -
PGM: Phosphoglycerate Mutase | D-Glycerate 2-phosphate ⇌ 3-Phospho-D-glycerate | cytosol | 5.4.2.1, 5.4.2.11, 5.4.2.12 | 1158658.3.214_33.peg | -

Genes: UM9_RS18375, UM9_RS14475, UM9_RS05365, UM9_RS05455, UM9_RS13860, UM9_RS20795, UM9_RS05360, UM9_RS17505, UM9_RS13075, UM9_RS10890, UM9_RS14610, 1158658.3.2303_3.peg, 1158658.3.1603_5.peg, 1158658.3.1884_9.peg, UM9_RS09970, UM9_RS10095, UM9_RS15435, UM9_RS06425, UM9_RS13890, UM9_RS11160, UM9_RS12070, UM9_RS19580, UM9_RS09680, UM9_RS05235, UM9_RS13585, UM9_RS14730, UM9_RS13590, UM9_RS09285, 1158658.3.1480_22.peg, UM9_RS11875, 1158658.3.1868_27.peg, 1158658.3.2305_30.peg, 1158658.3.214_33.peg, UM9_RS11165, UM9_RS08105, UM9_RS11775, 1158658.3.1481_36.peg, 1158658.3.2304_45.peg, 1158658.3.2559_45.peg